One subsystem of AGORA2 Blautia torques ERR1204037, a genome-scale metabolic model of Blautia torques ERR1204037, version 2.01: 20 reactions and 16 genes.

1. 1,4-beta-D-Glucan glucohydrolase, EC 3.2.1.21
   cellobiose + H2O -> 2 D-glucose  (cytosol)
   Genes: ERR1204037.contigs.RAST.CDS.776 or ERR1204037.contigs.RAST.CDS.97 or ERR1204037.contigs.RAST.CDS.775 or ERR1204037.contigs.RAST.CDS.1040

2. beta-glucosidase (methyl-alpha-D-glucoside), EC 3.2.1.21
   H2O + alpha-Methyl-D-glucoside <-> D-glucose + methanol  (cytosol)
   Genes: ERR1204037.contigs.RAST.CDS.1040 or ERR1204037.contigs.RAST.CDS.775 or ERR1204037.contigs.RAST.CDS.776 or ERR1204037.contigs.RAST.CDS.97

3. beta-glucosidase, EC 3.2.1.21
   H2O + beta-Methylglucoside <-> D-glucose + methanol  (cytosol)
   Genes: ERR1204037.contigs.RAST.CDS.775 or ERR1204037.contigs.RAST.CDS.1040 or ERR1204037.contigs.RAST.CDS.776 or ERR1204037.contigs.RAST.CDS.97

4. Maltodextrin glucosidase (dextrin), EC 3.2.1.20
   Dextrin + 5 H2O -> 6 D-glucose  (cytosol)
   Genes: ERR1204037.contigs.RAST.CDS.2543

5. beta-fructofuranosidase, EC 3.2.1.26
   H2O + Sucrose 6-phosphate -> D-Fructose + D-Glucose 6-phosphate  (cytosol)
   Genes: ERR1204037.contigs.RAST.CDS.317 or ERR1204037.contigs.RAST.CDS.2164 or ERR1204037.contigs.RAST.CDS.273 or ERR1204037.contigs.RAST.CDS.550

6. glycogen synthase (ADPGlc), EC 2.4.1.21
   ADP alpha-D-glucoside(2-) -> ADP + Glycogen + H+  (cytosol)
   Genes: ERR1204037.contigs.RAST.CDS.2633

7. glycogen phosphorylase
   Glycogen + phosphate -> D-Glucose 1-phosphate  (cytosol)
   Genes: ERR1204037.contigs.RAST.CDS.276 or ERR1204037.contigs.RAST.CDS.839

8. Glucose-1-phosphate cytidylyltransferase (EC 2.7.7.33)
   CTP + D-Glucose 1-phosphate + H+ <-> CDPglucose + Diphosphate  (cytosol)
   Genes: ERR1204037.contigs.RAST.CDS.1362

9. Isomaltose 6-alpha-D-glucanohydrolase, EC 3.2.1.10
   H2O + Isomaltose, Brachiose -> 2 D-glucose  (cytosol)
   Genes: ERR1204037.contigs.RAST.CDS.2543

10. maltose-6-phosphate hydrolase, EC 3.2.1.122
   H2O + Maltose 6-phosphate -> D-Glucose 6-phosphate + D-glucose  (cytosol)

11. Amylomaltase (maltotriose), EC 2.4.1.25
   Maltose + maltotriose -> D-glucose + Maltotetraose  (cytosol)
   Genes: ERR1204037.contigs.RAST.CDS.838 or ERR1204037.contigs.RAST.CDS.2767

12. Amylomaltase (maltotetraose), EC 2.4.1.25
   Maltose + Maltotetraose -> D-glucose + maltopentaose  (cytosol)
   Genes: ERR1204037.contigs.RAST.CDS.2767 or ERR1204037.contigs.RAST.CDS.838

13. Amylomaltase (maltopentaose), EC 2.4.1.25
   Maltose + maltopentaose -> D-glucose + Maltohexaose  (cytosol)
   Genes: ERR1204037.contigs.RAST.CDS.2767 or ERR1204037.contigs.RAST.CDS.838

14. Amylomaltase (maltohexaose), EC 2.4.1.25
   Maltose + Maltohexaose -> D-glucose + maltoheptaose  (cytosol)
   Genes: ERR1204037.contigs.RAST.CDS.2767 or ERR1204037.contigs.RAST.CDS.838

15. Maltodextrin glucosidase (maltoheptaose), EC 3.2.1.1
   H2O + maltoheptaose -> D-glucose + Maltohexaose  (cytosol)
   Genes: ERR1204037.contigs.RAST.CDS.2543

16. Maltodextrin glucosidase (maltohexaose), EC 3.2.1.1
   H2O + Maltohexaose -> D-glucose + maltopentaose  (cytosol)
   Genes: ERR1204037.contigs.RAST.CDS.2543

17. Maltodextrin glucosidase (maltopentaose), EC 3.2.1.1
   H2O + maltopentaose -> D-glucose + Maltotetraose  (cytosol)
   Genes: ERR1204037.contigs.RAST.CDS.2543

18. Maltodextrin glucosidase (maltotetraose), EC 3.2.1.1
   H2O + Maltotetraose -> D-glucose + maltotriose  (cytosol)
   Genes: ERR1204037.contigs.RAST.CDS.2543

19. Maltodextrin Glucosidase (Maltotriose), EC 3.2.1.20
   H2O + maltotriose -> D-glucose + Maltose  (cytosol)
   Genes: ERR1204037.contigs.RAST.CDS.2543

20. Alpha-Glucosidase, EC 3.2.1.20
   H2O + Maltose -> 2 D-glucose  (cytosol)
   Genes: ERR1204037.contigs.RAST.CDS.2543 or ERR1204037.contigs.RAST.CDS.2544

Genes: ERR1204037.contigs.RAST.CDS.838, ERR1204037.contigs.RAST.CDS.2767, ERR1204037.contigs.RAST.CDS.776, ERR1204037.contigs.RAST.CDS.97, ERR1204037.contigs.RAST.CDS.775, ERR1204037.contigs.RAST.CDS.1040, ERR1204037.contigs.RAST.CDS.2543, ERR1204037.contigs.RAST.CDS.317, ERR1204037.contigs.RAST.CDS.2164, ERR1204037.contigs.RAST.CDS.273, ERR1204037.contigs.RAST.CDS.550, ERR1204037.contigs.RAST.CDS.1362, ERR1204037.contigs.RAST.CDS.276, ERR1204037.contigs.RAST.CDS.839, ERR1204037.contigs.RAST.CDS.2633, ERR1204037.contigs.RAST.CDS.2544

Subsystem: Starch and sucrose metabolism